AGORA2 Pseudomonas aeruginosa MPAO1 P1: Exchange/demand reaction
Organism: Pseudomonas aeruginosa MPAO1 P1
184 reactions and 116 genes.
Reactions are grouped by the subsystem they have in other AGORA2 strains.

reaction | equation | compartment | EC | gene rule | PMID
Demand for ATP, Cytosolic | ATP + H2O => ADP + H+ + phosphate | cytoplasm | - | - | -
DNA replication | => DNA replication | cytoplasm | - | O1O_RS47000 and O1O_RS55860 and unknown gene and (O1O_RS41100 or WP_003091448.1) and (WP_003114685.1 or O1O_RS54470) and O1O_RS50715 and unknown gene and O1O_RS54205 and unknown gene and (WP_003099594.1 or O1O_RS39010) and O1O_RS55865 and O1O_RS45260 and O1O_RS53855 and (O1O_RS53845 or WP_003097268.1) and O1O_RS48260 and O1O_RS46075 and O1O_RS53105 and O1O_RS54220 and O1O_RS46745 and (WP_003109151.1 or O1O_RS0129730) and O1O_RS46090 and unknown gene and O1O_RS54230 | -
Protein biosynthesis | => Protein biosynthesis | cytoplasm | - | O1O_RS50745 and O1O_RS34460 and O1O_RS51045 and O1O_RS54390 and O1O_RS46955 and O1O_RS50705 and O1O_RS54425 and (O1O_RS37180 or O1O_RS38590) and O1O_RS44960 and O1O_RS54320 and O1O_RS51560 and O1O_RS44440 and O1O_RS53110 and O1O_RS45270 and O1O_RS54315 and O1O_RS54325 and O1O_RS44730 and O1O_RS35390 and O1O_RS54400 and O1O_RS45180 and O1O_RS51545 and O1O_RS53825 and unknown gene and O1O_RS54410 and O1O_RS54365 and O1O_RS34425 and O1O_RS54395 and O1O_RS40935 and O1O_RS29845 and O1O_RS51570 and O1O_RS35415 and O1O_RS29840 and O1O_RS35840 and O1O_RS50775 and O1O_RS35430 and O1O_RS32685 and O1O_RS54375 and O1O_RS51050 and unknown gene and O1O_RS44745 and (O1O_RS53775 or WP_003114642.1) and O1O_RS50750 and O1O_RS35835 and O1O_RS50765 and O1O_RS54405 and O1O_RS33010 and O1O_RS45745 and O1O_RS54445 and O1O_RS54370 and O1O_RS35395 and O1O_RS54340 and O1O_RS53860 and O1O_RS54310 and O1O_RS53820 and O1O_RS54430 and O1O_RS40530 and O1O_RS54350 and O1O_RS50770 and O1O_RS54435 and O1O_RS34455 and O1O_RS44275 and (O1O_RS45455 or O1O_RS54420) and O1O_RS29855 and O1O_RS42555 and O1O_RS54360 and O1O_RS54330 and O1O_RS51555 and O1O_RS35830 and O1O_RS39000 and O1O_RS54335 and (O1O_RS45450 or O1O_RS53100) and O1O_RS54385 and O1O_RS54345 and O1O_RS54355 and O1O_RS54380 and O1O_RS45930 and O1O_RS51550 | -
RNA transcription | => RNA transcription | cytoplasm | - | (WP_003095192.1 or O1O_RS45910) and O1O_RS52515 and (WP_003100251.1 or O1O_RS53865) and O1O_RS54440 and (O1O_RS39015 or WP_003113215.1) and unknown gene and O1O_RS49020 and O1O_RS44740 and O1O_RS50755 and unknown gene and O1O_RS50760 and unknown gene and O1O_RS38975 | -
Boundary reactions, cytoplasm, leaves the system: 4-Hydroxy-benzyl alcohol; 5-deoxyribose; 5-Methylthio-D-ribose; S-Adenosyl-4-methylthio-2-oxobutanoate; Sodium; Biotin; 5-Deoxyadenosine; [ThiS protein].
Boundary reactions, extracellular, both ways: 1,5-Diaminopentane; 2-Hydroxyphenylacetate; (3,4-dihydroxyphenyl)acetate; 3-Hydroxyphenylacetate; 4-Aminobutanoate; 4-hydroxyphenylacetate; 5-Fluorouracil; chenodeoxycholate; Malonate; L-cysteate(1-); Acetate; Acetoacetate; Acetaldehyde; N-acetyl-D-glucosamine; Adenine; Adenosylcobalamin; 2-Oxoglutarate; L-alanine; L-alanyl-L-aspartate; L-alanyl-L-glutamine; L-alanyl-L-glutamate; L-alanylglycine; L-alanyl-L-histidine; L-alanyl-L-leucine; L-alanyl-L-threonine; Allantoin; Arbutin; L-arginine; L-asparagine; arsenite; arsenate; L-aspartate; (R)-3-hydroxybutyrate; N(alpha)-Benzyloxycarbonyl-L-leucine; R R 2 3 Butanediol; Butyrate; butanesulfonate; benzoate; Benzamide; calcium(2+); Cob(I)alamin; Cob(II)alamin; Cadmium; L-cysteinylglycine; Choline; Cholate; Citrate; Chloride; Carbon dioxide; Co2+; cytosine; Cu2+; glycochenodeoxycholate; 5,6-Dihydro-5-fluorouracil; 1,4-Dihydroxy-2-naphthoyl-CoA; 2-deoxy-D-ribose; Ethanolamine; ethanesulfonate; Ethanol; formaldehyde; 5-Fluorocytosine; Fe2+; Fe3+; D-Fructose; Fumarate; galactitol; D-Glucosamine; glycocholate; D-glucose; D-gluconate; L-glutamate; Glycine; Glycyl-L-asparagine; Glycyl-L-aspartate; glycine betaine; Glycerol; Glycerol 3-phosphate; Gly-Cys; Glycyl-L-glutamine; Glycyl-L-glutamate; Glycylleucine; Glycyl-L-methionine; Glycylphenylalanine; Glycylproline; Glycyl-L-tyrosine; proton; Water; Hexadecanoate (n-C16:0); hexanesulfonate; Hg2+; L-histidine; Hypoxanthine; L-isoleucine; Isethionic acid; Isobutyrate, 2-Methylpropanoate; Isovalerate, 3-Methylbutanoate; potassium; D-lactate; L-lactate; L-leucine; L-lysine; L-malate; Maltose; D-Mannose; methanol; D-Methionine; L-methionine; L-methionyl-L-alanine; L-methionine-R-sulfoxide; L-Methionine Sulfoxide; magnesium; Mn2+; D-Mannitol; 3-(n-Morpholino)Propanesulfonic Acid; Menaquinone 8; methanesulfonate; Nitrogen; Nitrous oxide; Sodium; Nicotinate; Ammonium; NMN; Nitric oxide; Nitrite; Nitrate; O2; octadecanoate (n-C18:0); Ornithine; oxalate(2-); Lead; L-phenylalanine; Protoheme; hydrogenphosphate; Pimelate; (R)-Pantothenate; Propionate; Diphosphate; L-proline; Putrescine; Pyruvate; R406; R788 (Fostamatinib); D-ribose; Salicin; D-glucitol; L-serine; sulfate; Spermidine; Succinate; Sucrose.
Boundary reactions, extracellular, both ways: sulfoacetate; Taurine; taurocholate; taurochenodeoxycholate; Thiamin; Toluene; trimethylamine; Trimethylamine N-oxide; Trehalose; L-tryptophan; thiosulfate(2-); tetradecanoate (n-C14:0); L-tyrosine; uracil; Urea; L-valine; Xanthine; Zinc.
Boundary reactions, cytoplasm, both ways: Produced biomass; Peptidoglycan polymer (n-1 subunits); Sulfur; Thiocarboxy-[ThiS protein].